# One carbon pool by folate - Nostoc sp. UHCC 0926
KEGG pathway nosq00670
Organism: Nostoc sp. UHCC 0926 (Prokaryotes > Bacteria > Cyanobacteriota > Nostoc)
Projected from a reference pathway through KEGG orthologs, so not all of it need apply to this organism.
Only part of this genome's gene assignments is listed here.
Class: Metabolism > Metabolism of cofactors and vitamins

Methionine degradation (module M00035, partly present)
1) L-Methionine => S-Adenosyl-L-methionine. Orthophosphate + Diphosphate + S-Adenosyl-L-methionine <=> ATP + L-Methionine + H2O (R00177, EC 2.5.1.6). Catalysed by S-adenosylmethionine synthetase: metK (PQG02_30005).
2) S-Adenosyl-L-methionine => S-Adenosyl-L-homocysteine. S-Adenosyl-L-methionine + DNA cytosine <=> S-Adenosyl-L-homocysteine + 5-Methylcytosine in DNA (R04858, EC 2.1.1.37). Catalysed by DNA (cytosine-5)-methyltransferase 1: PQG02_10470.
3) S-Adenosyl-L-homocysteine => L-Homocysteine. S-Adenosyl-L-homocysteine + H2O <=> Adenosine + L-Homocysteine (R00192, EC 3.13.2.1). Catalysed by adenosylhomocysteinase: ahcY (PQG02_13885).
4) L-Serine + L-Homocysteine => L-Cystathionine. Reaction R01290.

Further reactions
  5,10-Methylenetetrahydrofolate <=> 5,10-Methenyltetrahydrofolate. 5,10-Methylenetetrahydrofolate + NADP+ <=> 5,10-Methenyltetrahydrofolate + NADPH (R01220, EC 1.5.1.5). Catalysed by methylenetetrahydrofolate dehydrogenase (NADP+) / methenyltetrahydrofolate cyclohydrolase: folD (PQG02_23710).
  5,10-Methenyltetrahydrofolate <=> 10-Formyltetrahydrofolate. 5,10-Methenyltetrahydrofolate + H2O <=> 10-Formyltetrahydrofolate + H+ (R01655, EC 3.5.4.9). Catalysed by methylenetetrahydrofolate dehydrogenase (NADP+) / methenyltetrahydrofolate cyclohydrolase: folD.
  5-Methyltetrahydrofolate <=> Tetrahydrofolate. 5-Methyltetrahydrofolate + L-Homocysteine <=> Tetrahydrofolate + L-Methionine (R00946, EC 2.1.1.13). Catalysed by 5-methyltetrahydrofolate--homocysteine methyltransferase: metH (PQG02_01955).
  Tetrahydrofolate <=> 5,10-Methylenetetrahydrofolate. [Protein]-S8-aminomethyldihydrolipoyllysine + Tetrahydrofolate <=> Dihydrolipoylprotein + 5,10-Methylenetetrahydrofolate + Ammonia (R04125, EC 2.1.2.10). Catalysed by glycine cleavage system T protein (aminomethyltransferase): gcvT (PQG02_21685).
  5,10-Methenyltetrahydrofolate => Folinic acid. Folinic acid <=> 5,10-Methenyltetrahydrofolate + H2O (R02300, EC 2.1.2.10). Catalysed by glycine cleavage system T protein (aminomethyltransferase): gcvT.
  5,10-Methenyltetrahydrofolate => Tetrahydrofolate. 5'-Phosphoribosylglycinamide + 5,10-Methenyltetrahydrofolate + H2O <=> 5'-Phosphoribosyl-N-formylglycinamide + Tetrahydrofolate (R04326, EC 2.1.2.2). Catalysed by phosphoribosylglycinamide formyltransferase 1: purN (PQG02_26535).
  10-Formyltetrahydrofolate => Tetrahydrofolate. 10-Formyltetrahydrofolate + H2O <=> Formate + Tetrahydrofolate (R00944, EC 3.5.1.10). Catalysed by formyltetrahydrofolate deformylase: purU (PQG02_24175).
  10-Formyltetrahydrofolate <=> Tetrahydrofolate. 10-Formyltetrahydrofolate + 5'-Phosphoribosylglycinamide <=> Tetrahydrofolate + 5'-Phosphoribosyl-N-formylglycinamide (R04325, EC 2.1.2.2). Catalysed by phosphoribosylglycinamide formyltransferase 1: purN.
  10-Formyltetrahydrofolate <=> Tetrahydrofolate. 10-Formyltetrahydrofolate + 1-(5'-Phosphoribosyl)-5-amino-4-imidazolecarboxamide <=> Tetrahydrofolate + 1-(5'-Phosphoribosyl)-5-formamido-4-imidazolecarboxamide (R04560, EC 2.1.2.3). Catalysed by phosphoribosylaminoimidazolecarboxamide formyltransferase / IMP cyclohydrolase: purH (PQG02_06550).

Other genes on the map
  gcvP (PQG02_21675): glycine cleavage system P protein (glycine dehydrogenase) [K00281; EC 1.4.4.2]
  lpdA (PQG02_08360): dihydrolipoyl dehydrogenase [K00382; EC 1.8.1.4]
  gcvH (PQG02_21680): glycine cleavage system H protein [K02437]

Modules complete in this genome
  Glycine cleavage system (M00621)
